A KEGG organism pathway
Organism: Laccaria bicolor (Eukaryotes > Fungi > Basidiomycetes > Agaricomycetes) (part 5 of 9)
The steps and any description are KEGG's general ones. This genome's genes are matched to them by orthology.

Reaction sequence 69 (genes listed for only part of it):
Step 2: 3-Methyl-2-oxobutanoic acid <=> 2-Dehydropantoate. 5,10-Methylenetetrahydrofolate + 3-Methyl-2-oxobutanoic acid + H2O <=> Tetrahydrofolate + 2-Dehydropantoate (R01226, EC 2.1.2.11). Catalysed by 3-methyl-2-oxobutanoate hydroxymethyltransferase: LACBIDRAFT_190819.
Step 3: 2-Dehydropantoate <=> (R)-Pantoate. (R)-Pantoate + NADP+ <=> 2-Dehydropantoate + NADPH + H+ (R02472, EC 1.1.1.169). Catalysed by 2-dehydropantoate 2-reductase: LACBIDRAFT_228716.
Step 4: New starting compound: L-Aspartate <=> beta-Alanine. L-Aspartate <=> beta-Alanine + CO2 (R00489, EC 4.1.1.15). Catalysed by glutamate decarboxylase: LACBIDRAFT_254229, LACBIDRAFT_315921.
Step 5: (R)-Pantoate + beta-Alanine <=> Pantothenate. Reaction R02473. No gene is listed for this step.

Reaction sequence 70 (genes listed for only part of it):
Step 1: Pantothenate <=> D-4'-Phosphopantothenate. ATP + Pantothenate <=> ADP + D-4'-Phosphopantothenate (R03018, EC 2.7.1.33). Catalysed by type II pantothenate kinase: LACBIDRAFT_301232.
Step 2: D-4'-Phosphopantothenate <=> (R)-4'-Phosphopantothenoyl-L-cysteine. ATP + D-4'-Phosphopantothenate + L-Cysteine <=> AMP + Diphosphate + (R)-4'-Phosphopantothenoyl-L-cysteine (R04230, EC 6.3.2.51). Catalysed by phosphopantothenate---cysteine ligase (ATP): LACBIDRAFT_185029.
Step 3: (R)-4'-Phosphopantothenoyl-L-cysteine <=> Pantetheine 4'-phosphate. (R)-4'-Phosphopantothenoyl-L-cysteine <=> Pantetheine 4'-phosphate + CO2 (R03269, EC 4.1.1.36). Catalysed by phosphopantothenoylcysteine decarboxylase: LACBIDRAFT_182812.
Step 4: Pantetheine 4'-phosphate <=> Dephospho-CoA. Reaction R03035. No gene is listed for this step.
Step 5: Dephospho-CoA <=> CoA. ATP + Dephospho-CoA <=> ADP + CoA (R00130, EC 2.7.1.24). Catalysed by dephospho-CoA kinase: LACBIDRAFT_175004.

Reaction sequence 71 (genes listed for only part of it):
Step 1: (Glc)3 (GlcNAc)2 (Man)9 (Asn)1 <=> (Glc)2 (GlcNAc)2 (Man)9 (Asn)1. Reaction R05979. No gene is listed for this step.
Step 2: (Glc)2 (GlcNAc)2 (Man)9 (Asn)1 <=> (Glc)1 (GlcNAc)2 (Man)9 (Asn)1. H2O + G00171 <=> D-Glucose + G00010 (R05980, EC 3.2.1.207). Catalysed by mannosyl-oligosaccharide alpha-1,3-glucosidase: LACBIDRAFT_255261.
Step 3: (Glc)1 (GlcNAc)2 (Man)9 (Asn)1 <=> (GlcNAc)2 (Man)9 (Asn)1. H2O + G00010 <=> D-Glucose + G00011 (R05981, EC 3.2.1.207). Catalysed by mannosyl-oligosaccharide alpha-1,3-glucosidase: LACBIDRAFT_255261.
Step 4: (GlcNAc)2 (Man)9 (Asn)1 <=> (GlcNAc)2 (Man)8 (Asn)1. H2O + G00011 <=> D-Mannose + G10694 (R06722, EC 3.2.1.209). Catalysed by endoplasmic reticulum Man9GlcNAc2 1,2-alpha-mannosidase: LACBIDRAFT_228999, LACBIDRAFT_255188, LACBIDRAFT_305436.
Step 5: (GlcNAc)2 (Man)8 (Asn)1 <=> (GlcNAc)2 (Man)5 (Asn)1. G10694 + 3 H2O <=> G00012 + 3 D-Mannose (R12479, EC 3.2.1.113). Catalysed by mannosyl-oligosaccharide alpha-1,2-mannosidase: LACBIDRAFT_190685, LACBIDRAFT_256256.

Reaction sequence 72 (genes listed for only part of it):
Step 1: (6Z,9Z,12Z,15Z,18Z,21Z)-Tetracosahexaenoyl-CoA => (2E,6Z,9Z,12Z,15Z,18Z,21Z)-Tetracosaheptaenoyl-CoA. (6Z,9Z,12Z,15Z,18Z,21Z)-Tetracosahexaenoyl-CoA + Oxygen <=> (2E,6Z,9Z,12Z,15Z,18Z,21Z)-Tetracosaheptaenoyl-CoA + Hydrogen peroxide (R07934, EC 1.3.3.6). Catalysed by acyl-CoA oxidase: LACBIDRAFT_319093.
Step 2: (2E,6Z,9Z,12Z,15Z,18Z,21Z)-Tetracosaheptaenoyl-CoA => (3R,6Z,9Z,12Z,15Z,18Z,21Z)-3-Hydroxytetracosahexaenoyl-CoA. Reaction R07935. No gene is listed for this step.
Step 3: (3R,6Z,9Z,12Z,15Z,18Z,21Z)-3-Hydroxytetracosahexaenoyl-CoA => (6Z,9Z,12Z,15Z,18Z,21Z)-3-Oxotetracosahexaenoyl-CoA. Reaction R07936. No gene is listed for this step.
Step 4: (6Z,9Z,12Z,15Z,18Z,21Z)-3-Oxotetracosahexaenoyl-CoA => (4Z,7Z,10Z,13Z,16Z,19Z)-Docosahexaenoyl-CoA. (4Z,7Z,10Z,13Z,16Z,19Z)-Docosahexaenoyl-CoA + Acetyl-CoA <=> CoA + (6Z,9Z,12Z,15Z,18Z,21Z)-3-Oxotetracosahexaenoyl-CoA (R07937, EC 2.3.1.16, 2.3.1.176). Catalysed by acetyl-CoA acyltransferase 1: THIK-1, THIK-2, THIK-4; sterol carrier protein 2: LACBIDRAFT_243443.
Step 5: New starting compound: (6Z,9Z,12Z,15Z,18Z)-Tetracosapentaenoyl-CoA => (2E,6Z,9Z,12Z,15Z,18Z)-Tetracosahexaenoyl-CoA. (6Z,9Z,12Z,15Z,18Z)-Tetracosapentaenoyl-CoA + Oxygen <=> (2E,6Z,9Z,12Z,15Z,18Z)-Tetracosahexaenoyl-CoA + Hydrogen peroxide (R07950, EC 1.3.3.6). Catalysed by acyl-CoA oxidase: LACBIDRAFT_319093.
Step 6: (2E,6Z,9Z,12Z,15Z,18Z)-Tetracosahexaenoyl-CoA => (3R,6Z,9Z,12Z,15Z,18Z)-3-Hydroxytetracosapentaenoyl-CoA. Reaction R07951. No gene is listed for this step.
Step 7: (3R,6Z,9Z,12Z,15Z,18Z)-3-Hydroxytetracosapentaenoyl-CoA => (6Z,9Z,12Z,15Z,18Z)-3-Oxotetracosapentaenoyl-CoA. Reaction R07952. No gene is listed for this step.
Step 8: (6Z,9Z,12Z,15Z,18Z)-3-Oxotetracosapentaenoyl-CoA => (4Z,7Z,10Z,13Z,16Z)-Docosapentaenoyl-CoA. (4Z,7Z,10Z,13Z,16Z)-Docosapentaenoyl-CoA + Acetyl-CoA <=> CoA + (6Z,9Z,12Z,15Z,18Z)-3-Oxotetracosapentaenoyl-CoA (R07953, EC 2.3.1.16, 2.3.1.176). Catalysed by acetyl-CoA acyltransferase 1: THIK-1, THIK-2, THIK-4; sterol carrier protein 2: LACBIDRAFT_243443.

Reaction sequence 73 (genes listed for only part of it):
Step 1: GTP <=> (8S)-3',8-Cyclo-7,8-dihydroguanosine 5'-triphosphate. GTP + S-Adenosyl-L-methionine + Reduced acceptor <=> (8S)-3',8-Cyclo-7,8-dihydroguanosine 5'-triphosphate + 5'-Deoxyadenosine + L-Methionine + Acceptor (R09394, EC 4.1.99.22). Catalysed by GTP 3',8-cyclase: LACBIDRAFT_242765.
Step 2: (8S)-3',8-Cyclo-7,8-dihydroguanosine 5'-triphosphate <=> Precursor Z. Reaction R11372. No gene is listed for this step.
Step 3: Precursor Z <=> Molybdopterin. Precursor Z + 2 Thiocarboxy-[sulfur-carrier protein] <=> Molybdopterin + 2 Sulfur-carrier protein (R09395, EC 2.8.1.12). Catalysed by molybdopterin synthase catalytic subunit: LACBIDRAFT_300613.
Step 4: Molybdopterin <=> Adenylated molybdopterin. ATP + Molybdopterin <=> Diphosphate + Adenylated molybdopterin (R09726, EC 2.7.7.75). Catalysed by gephyrin: LACBIDRAFT_157224.
Step 5: Adenylated molybdopterin <=> Molybdoenzyme molybdenum cofactor. Adenylated molybdopterin + Molybdate <=> Molybdoenzyme molybdenum cofactor + AMP + H2O (R09735, EC 2.10.1.1). Catalysed by gephyrin: LACBIDRAFT_157224.

Reaction sequence 74 (genes listed for only part of it):
Step 1: 3-Methyl-2-oxobutanoic acid <=> 2-Dehydropantoate. Reaction R01226 (LACBIDRAFT_190819), as in step 2 of reaction sequence 69.
Step 2: 2-Dehydropantoate <=> (R)-Pantoate. Reaction R02472 (LACBIDRAFT_228716), as in step 3 of reaction sequence 69.
Step 3: New starting compound: Spermine <=> 3-Aminopropanal. Spermine + Oxygen + H2O <=> Spermidine + 3-Aminopropanal + Hydrogen peroxide (R09076, EC 1.5.3.16). Catalysed by polyamine oxidase: LACBIDRAFT_248869.
Step 4: 3-Aminopropanal <=> beta-Alanine. 3-Aminopropanal + NAD+ + H2O <=> beta-Alanine + NADH + H+ (R00904, EC 1.2.1.3). Catalysed by aldehyde dehydrogenase (NAD+): LACBIDRAFT_188764, LACBIDRAFT_189092, LACBIDRAFT_191009, LACBIDRAFT_256254, LACBIDRAFT_307566, LACBIDRAFT_392399; aldehyde dehydrogenase family 7 member A1: LACBIDRAFT_248281.
Step 5: (R)-Pantoate + beta-Alanine <=> Pantothenate. Reaction R02473. No gene is listed for this step.

Reaction sequence 75 (genes listed for only part of it):
Step 1: AMP <=> IMP. Reaction R00181. No gene is listed for this step.
Step 2: IMP <=> Inosine. IMP + H2O <=> Inosine + Orthophosphate (R01126, EC 3.1.3.5). Catalysed by 5'-nucleotidase: LACBIDRAFT_316088.
Step 3: From the substrate of step 1: AMP <=> Adenosine. AMP + H2O <=> Adenosine + Orthophosphate (R00183, EC 3.1.3.5). Catalysed by 5'-nucleotidase: LACBIDRAFT_316088.
Step 4: Adenosine <=> Inosine. Adenosine + H2O <=> Inosine + Ammonia (R01560, EC 3.5.4.4). Catalysed by adenosine deaminase CECR1: LACBIDRAFT_306187.
Step 5: Inosine <=> Hypoxanthine. Inosine + Orthophosphate <=> Hypoxanthine + alpha-D-Ribose 1-phosphate (R01863, EC 2.4.2.1). Catalysed by purine-nucleoside phosphorylase: LACBIDRAFT_319739.
Step 6: Hypoxanthine <=> Xanthine. Reaction R01768 or R01769. No gene is listed for this step.
Step 7: Xanthine <=> Urate. Reaction R02103 or R02107. No gene is listed for this step.

Reaction sequence 76 (genes listed for only part of it):
Step 1: Glycine + NAD+ <=> ADP-5-ethyl-4-methylthiazole-2-carboxylate. Reaction R10685. No gene is listed for this step.
Step 2: ADP-5-ethyl-4-methylthiazole-2-carboxylate <=> 2-(2-Carboxy-4-methylthiazol-5-yl)ethyl phosphate. Reaction R10711. No gene is listed for this step.
Step 3: New starting compound: Pyridoxal phosphate <=> 4-Amino-2-methyl-5-(phosphooxymethyl)pyrimidine. Reaction R10686. No gene is listed for this step.
Step 4: 4-Amino-2-methyl-5-(phosphooxymethyl)pyrimidine <=> 4-Amino-5-hydroxymethyl-2-methylpyrimidine diphosphate. ATP + 4-Amino-2-methyl-5-(phosphooxymethyl)pyrimidine <=> ADP + 4-Amino-5-hydroxymethyl-2-methylpyrimidine diphosphate (R04509, EC 2.7.4.7). Catalysed by hydroxymethylpyrimidine/phosphomethylpyrimidine kinase / thiaminase: LACBIDRAFT_232790.
Step 5: 4-Amino-5-hydroxymethyl-2-methylpyrimidine diphosphate + 2-(2-Carboxy-4-methylthiazol-5-yl)ethyl phosphate <=> Thiamin monophosphate. 4-Amino-5-hydroxymethyl-2-methylpyrimidine diphosphate + 2-(2-Carboxy-4-methylthiazol-5-yl)ethyl phosphate <=> Thiamin monophosphate + Diphosphate + CO2 (R10712, EC 2.5.1.3). Catalysed by thiamine-phosphate diphosphorylase / hydroxyethylthiazole kinase: LACBIDRAFT_231927.
Step 6: Thiamin monophosphate <=> Thiamine. Thiamin monophosphate + H2O <=> Thiamine + Orthophosphate (R02135, EC 3.1.3.2). Catalysed by acid phosphatase: LACBIDRAFT_310810, LACBIDRAFT_318649; low molecular weight phosphotyrosine protein phosphatase: LACBIDRAFT_243421.
Step 7: Thiamine <=> Thiamin diphosphate. ATP + Thiamine <=> AMP + Thiamin diphosphate (R00619, EC 2.7.6.2). Catalysed by thiamine pyrophosphokinase: LACBIDRAFT_294193.

Reaction sequence 77 (genes listed for only part of it):
Step 1: 1-Phosphatidyl-D-myo-inositol <=> 1-Phosphatidyl-1D-myo-inositol 4-phosphate. ATP + 1-Phosphatidyl-D-myo-inositol <=> ADP + 1-Phosphatidyl-1D-myo-inositol 4-phosphate (R03361, EC 2.7.1.67). Catalysed by phosphatidylinositol 4-kinase A: LACBIDRAFT_187897; phosphatidylinositol 4-kinase type 2: LACBIDRAFT_313629; phosphatidylinositol 4-kinase B: LACBIDRAFT_290773.
Step 2: 1-Phosphatidyl-1D-myo-inositol 4-phosphate <=> 1-Phosphatidyl-D-myo-inositol 4,5-bisphosphate. ATP + 1-Phosphatidyl-1D-myo-inositol 4-phosphate <=> ADP + 1-Phosphatidyl-D-myo-inositol 4,5-bisphosphate (R03469, EC 2.7.1.68). Catalysed by 1-phosphatidylinositol-4-phosphate 5-kinase: LACBIDRAFT_392686, LACBIDRAFT_397690, LACBIDRAFT_397906.
Step 3: 1-Phosphatidyl-D-myo-inositol 4,5-bisphosphate <=> D-myo-Inositol 1,4,5-trisphosphate. 1-Phosphatidyl-D-myo-inositol 4,5-bisphosphate + H2O <=> D-myo-Inositol 1,4,5-trisphosphate + 1,2-Diacyl-sn-glycerol (R03435, EC 3.1.4.11). Catalysed by phosphatidylinositol phospholipase C, delta: LACBIDRAFT_233152, LACBIDRAFT_315547.
Step 4: D-myo-Inositol 1,4,5-trisphosphate <=> 1D-myo-Inositol 1,3,4,5-tetrakisphosphate. Reaction R03433. No gene is listed for this step.

Reaction sequence 78 (genes listed for only part of it):
Step 1: D-Galacturonate <=> L-Galactonate. L-Galactonate + NADP+ <=> D-Galacturonate + NADPH + H+ (R07676, EC 1.1.1.-). Catalysed by D-galacturonate reductase: LACBIDRAFT_300822. Alternatively: L-Galactonate + NAD+ <=> D-Galacturonate + NADH + H+ (R10565, EC 1.1.1.-). Catalysed by D-galacturonate reductase: LACBIDRAFT_300822.
Step 2: L-Galactonate <=> 2-Dehydro-3-deoxy-L-galactonate. Reaction R10532. No gene is listed for this step.
Step 3: 2-Dehydro-3-deoxy-L-galactonate <=> L-Glyceraldehyde. Reaction R10550. No gene is listed for this step.
Step 4: L-Glyceraldehyde <=> Glycerol. L-Glyceraldehyde + NADPH + H+ <=> Glycerol + NADP+ (R10563, EC 1.1.1.372). Catalysed by L-glyceraldehyde reductase: LACBIDRAFT_291410.

Reaction sequence 79 (genes listed for only part of it):
Step 1: sn-Glycerol 3-phosphate <=> 1-Acyl-sn-glycerol 3-phosphate. sn-Glycerol 3-phosphate + Acyl-CoA <=> 1-Acyl-sn-glycerol 3-phosphate + CoA (R00851, EC 2.3.1.15). Catalysed by glycerol-3-phosphate O-acyltransferase / dihydroxyacetone phosphate acyltransferase: G3PAT-3 (LACBIDRAFT_171034), G3PAT-1 (LACBIDRAFT_189191), LACBIDRAFT_313826, G3PAT-2 (LACBIDRAFT_325826).
Step 2: 1-Acyl-sn-glycerol 3-phosphate <=> Phosphatidate. Phosphatidate + CoA <=> 1-Acyl-sn-glycerol 3-phosphate + Acyl-CoA (R02241, EC 2.3.1.51). Catalysed by lysophosphatidate acyltransferase: LPAAT (LACBIDRAFT_172108); lysophospholipid acyltransferase: LACBIDRAFT_303772.
Step 3: Phosphatidate <=> 1,2-Diacyl-sn-glycerol. Phosphatidate + H2O <=> 1,2-Diacyl-sn-glycerol + Orthophosphate (R02239, EC 3.1.3.4). Catalysed by phosphatidate phosphatase LPIN: LACBIDRAFT_231619.
Step 4: 1,2-Diacyl-sn-glycerol <=> Triacylglycerol. Reaction R02251. No gene is listed for this step.

Reaction sequence 80 (genes listed for only part of it):
Step 1: Betaine <=> N,N-Dimethylglycine. Reaction R13016. No gene is listed for this step.
Step 2: N,N-Dimethylglycine <=> Sarcosine. Reaction R01564 or R01565 or R13028. No gene is listed for this step.
Step 3: Sarcosine <=> Glycine. Sarcosine + H2O + Oxygen <=> Glycine + Formaldehyde + Hydrogen peroxide (R00610, EC 1.5.3.1). Catalysed by sarcosine oxidase / L-pipecolate oxidase: LACBIDRAFT_249101.
Step 4: Glycine <=> L-Serine. Reaction R00945 (LACBIDRAFT_190025), as in step 1 of reaction sequence 22.
Step 5: L-Serine <=> Pyruvate. L-Serine <=> Pyruvate + Ammonia (R00220, EC 4.3.1.17, 4.3.1.19). Catalysed by threonine dehydratase: LACBIDRAFT_313707; L-serine/L-threonine ammonia-lyase: LACBIDRAFT_167586.

Reaction sequence 81 (genes listed for only part of it):
Step 1: GMP <=> Guanosine. GMP + H2O <=> Guanosine + Orthophosphate (R01227, EC 3.1.3.5). Catalysed by 5'-nucleotidase: LACBIDRAFT_316088.
Step 2: Guanosine <=> Guanine. Guanosine + Orthophosphate <=> Guanine + alpha-D-Ribose 1-phosphate (R02147, EC 2.4.2.1). Catalysed by purine-nucleoside phosphorylase: LACBIDRAFT_319739.
Step 3: Guanine <=> Xanthine. Guanine + H2O <=> Xanthine + Ammonia (R01676, EC 3.5.4.3). Catalysed by guanine deaminase: LACBIDRAFT_185911, LACBIDRAFT_188306.
Step 4: Xanthine <=> Urate. Reaction R02103 or R02107. No gene is listed for this step.

Reaction sequence 82 (genes listed for only part of it):
Step 1: C22970 <=> C22971. C22970 + H2O <=> C22971 + Hexadecanoic acid (R13398, EC 3.-.-.-). Catalysed by GPI inositol-deacylase: LACBIDRAFT_382601.
Step 2: C22971 <=> C22963. C22971 + H2O <=> C22963 + Ethanolamine phosphate (R13399, EC 3.1.-.-). Catalysed by ethanolamine phosphate phosphodiesterase: LACBIDRAFT_296235, LACBIDRAFT_296242.
Step 3: C22963 <=> C22964. C22963 + H2O <=> C22964 + Unsaturated fatty acid (R13394, EC 3.1.1.-). Catalysed by post-GPI attachment to proteins factor 3: LACBIDRAFT_247523.
Step 4: C22964 <=> C22965. Reaction R13396. No gene is listed for this step.

Reaction sequence 83 (genes listed for only part of it):
Step 1: 3-Phospho-D-glycerate <=> 3-Phosphonooxypyruvate. 3-Phospho-D-glycerate + NAD+ <=> 3-Phosphonooxypyruvate + NADH + H+ (R01513, EC 1.1.1.95). Catalysed by D-3-phosphoglycerate dehydrogenase / 2-oxoglutarate reductase: LACBIDRAFT_291447.
Step 2: 3-Phosphonooxypyruvate <=> O-Phospho-L-serine. O-Phospho-L-serine + 2-Oxoglutarate <=> 3-Phosphonooxypyruvate + L-Glutamate (R04173, EC 2.6.1.52). Catalysed by phosphoserine aminotransferase: LACBIDRAFT_178249.
Step 3: O-Phospho-L-serine <=> L-Serine. Reaction R00582. No gene is listed for this step.

Reaction sequence 84 (genes listed for only part of it):
Step 1: 1D-myo-Inositol 1,3,4-trisphosphate <=> 1D-myo-Inositol 1,3,4,6-tetrakisphosphate. Reaction R03429. No gene is listed for this step.
Step 2: 1D-myo-Inositol 1,3,4,6-tetrakisphosphate <=> 1D-myo-Inositol 1,3,4,5,6-pentakisphosphate. ATP + 1D-myo-Inositol 1,3,4,6-tetrakisphosphate <=> ADP + 1D-myo-Inositol 1,3,4,5,6-pentakisphosphate (R03478, EC 2.7.1.140). Catalysed by inositol-polyphosphate multikinase: LACBIDRAFT_246465, LACBIDRAFT_315595.
Step 3: 1D-myo-Inositol 1,3,4,5,6-pentakisphosphate <=> Phytic acid. Phytic acid + ADP <=> 1D-myo-Inositol 1,3,4,5,6-pentakisphosphate + ATP (R05202, EC 2.7.1.158). Catalysed by inositol-pentakisphosphate 2-kinase: LACBIDRAFT_290783.

Reaction sequence 85 (genes listed for only part of it):
Step 1: L-Tyrosine <=> 3,4-Dihydroxy-L-phenylalanine. L-Tyrosine + Oxygen <=> 3,4-Dihydroxy-L-phenylalanine + H2O (R00731, EC 1.14.18.1). Catalysed by tyrosinase: R3 (LACBIDRAFT_185727), R2 (LACBIDRAFT_252993), R1 (LACBIDRAFT_295069).
Step 2: 3,4-Dihydroxy-L-phenylalanine <=> Dopamine. 3,4-Dihydroxy-L-phenylalanine <=> Dopamine + CO2 (R02080, EC 4.1.1.28). Catalysed by aromatic-L-amino-acid/L-tryptophan decarboxylase: LACBIDRAFT_190337.
Step 3: Dopamine <=> L-Noradrenaline. Reaction R02535. No gene is listed for this step.
Step 4: L-Noradrenaline <=> L-Adrenaline. Reaction R02533. No gene is listed for this step.

Reaction sequence 86 (genes listed for only part of it):
Step 1: Choline <=> Choline phosphate. ATP + Choline <=> ADP + Choline phosphate (R01021, EC 2.7.1.32). Catalysed by choline kinase: LACBIDRAFT_291870.
Step 2: Choline phosphate <=> CDP-choline. CTP + Choline phosphate <=> Diphosphate + CDP-choline (R01890, EC 2.7.7.15). Catalysed by choline-phosphate cytidylyltransferase: LACBIDRAFT_305504, LACBIDRAFT_318954.
Step 3: CDP-choline <=> Phosphatidylcholine. Reaction R01321. No gene is listed for this step.

Further reactions:
- 3alpha,7alpha,12alpha-Trihydroxy-5beta-24-oxocholestanoyl-CoA <=> Choloyl-CoA. Propanoyl-CoA + Choloyl-CoA <=> CoA + 3alpha,7alpha,12alpha-Trihydroxy-5beta-24-oxocholestanoyl-CoA (R03719, EC 2.3.1.176). Catalysed by sterol carrier protein 2: LACBIDRAFT_243443.
- 3alpha,7alpha-Dihydroxy-5beta-24-oxocholestanoyl-CoA <=> Chenodeoxycholoyl-CoA. Propanoyl-CoA + Chenodeoxycholoyl-CoA <=> CoA + 3alpha,7alpha-Dihydroxy-5beta-24-oxocholestanoyl-CoA (R04811, EC 2.3.1.176). Catalysed by sterol carrier protein 2: LACBIDRAFT_243443.
- trans-Hex-2-enoyl-CoA <=> Hexanoyl-CoA. trans-Hex-2-enoyl-CoA + NADPH + H+ <=> Hexanoyl-CoA + NADP+ (R06985, EC 1.3.1.38). Catalysed by mitochondrial enoyl-[acyl-carrier protein] reductase / trans-2-enoyl-CoA reductase: LACBIDRAFT_229832.
- trans-Oct-2-enoyl-CoA <=> Octanoyl-CoA. Octanoyl-CoA + NADP+ <=> trans-Oct-2-enoyl-CoA + NADPH + H+ (R03776, EC 1.3.1.38). Catalysed by mitochondrial enoyl-[acyl-carrier protein] reductase / trans-2-enoyl-CoA reductase: LACBIDRAFT_229832.
- trans-Dec-2-enoyl-CoA <=> Decanoyl-CoA. Decanoyl-CoA + NADP+ <=> trans-Dec-2-enoyl-CoA + NADPH + H+ (R04753, EC 1.3.1.38). Catalysed by mitochondrial enoyl-[acyl-carrier protein] reductase / trans-2-enoyl-CoA reductase: LACBIDRAFT_229832.
- 2-trans-Dodecenoyl-CoA <=> Lauroyl-CoA. Lauroyl-CoA + NADP+ <=> 2-trans-Dodecenoyl-CoA + NADPH + H+ (R03856, EC 1.3.1.38). Catalysed by mitochondrial enoyl-[acyl-carrier protein] reductase / trans-2-enoyl-CoA reductase: LACBIDRAFT_229832.
- trans-Tetradec-2-enoyl-CoA <=> Tetradecanoyl-CoA. Tetradecanoyl-CoA + NADP+ <=> trans-Tetradec-2-enoyl-CoA + NADPH + H+ (R03989, EC 1.3.1.38). Catalysed by mitochondrial enoyl-[acyl-carrier protein] reductase / trans-2-enoyl-CoA reductase: LACBIDRAFT_229832.
- trans-Hexadec-2-enoyl-CoA <=> Palmitoyl-CoA. Palmitoyl-CoA + NADP+ <=> trans-Hexadec-2-enoyl-CoA + NADPH + H+ (R01278, EC 1.3.1.38). Catalysed by mitochondrial enoyl-[acyl-carrier protein] reductase / trans-2-enoyl-CoA reductase: LACBIDRAFT_229832.
- Cycloartenol <=> 24-Methylidenecycloartanol. Cycloartenol + S-Adenosyl-L-methionine <=> 24-Methylidenecycloartanol + S-Adenosyl-L-homocysteine (R07481, EC 2.1.1.41). Catalysed by sterol 24-C-methyltransferase: erg6.
- Obtusifoliol <=> 4alpha-Methyl-5alpha-ergosta-8,14,24(28)-trien-3beta-ol. Obtusifoliol + 3 [Reduced NADPH---hemoprotein reductase] + 3 Oxygen <=> 4alpha-Methyl-5alpha-ergosta-8,14,24(28)-trien-3beta-ol + Formate + 3 [Oxidized NADPH---hemoprotein reductase] + 4 H2O (R05731, EC 1.14.14.154). Catalysed by sterol 14alpha-demethylase: LACBIDRAFT_234769.
- 4alpha-Methyl-5alpha-ergosta-8,14,24(28)-trien-3beta-ol <=> 4alpha-Methylfecosterol. 4alpha-Methyl-5alpha-ergosta-8,14,24(28)-trien-3beta-ol + NADPH + H+ <=> 4alpha-Methylfecosterol + NADP+ (R07483, EC 1.3.1.70). Catalysed by Delta14-sterol reductase: LACBIDRAFT_295646.
- Delta7-Avenasterol <=> 5-Dehydroavenasterol. Delta7-Avenasterol + 2 Ferrocytochrome b5 + Oxygen + 2 H+ <=> 5-Dehydroavenasterol + 2 Ferricytochrome b5 + 2 H2O (R07486, EC 1.14.19.20). Catalysed by Delta7-sterol 5-desaturase: ERG3.
- 3-Oxopropanoate <=> 3-Hydroxypropanoate. 3-Hydroxypropanoate + NADP+ <=> 3-Oxopropanoate + NADPH + H+ (R09289, EC 1.1.1.-). Catalysed by 3-hydroxy acid dehydrogenase / malonic semialdehyde reductase: LACBIDRAFT_182360.
- (3S)-Citramalyl-CoA <=> Acetyl-CoA + Pyruvate (R00237, EC 4.1.3.25). Catalysed by (S)-citramalyl-CoA lyase: LACBIDRAFT_245635.
- Lathosterol <=> 7-Dehydrocholesterol. Lathosterol + 2 Ferrocytochrome b5 + Oxygen + 2 H+ <=> 7-Dehydrocholesterol + 2 Ferricytochrome b5 + 2 H2O (R07215, EC 1.14.19.20). Catalysed by Delta7-sterol 5-desaturase: ERG3.
- OPC8-CoA <=> trans-2-Enoyl-OPC8-CoA. OPC8-CoA + FAD <=> trans-2-Enoyl-OPC8-CoA + FADH2 (R07888, EC 1.3.3.6). Catalysed by acyl-CoA oxidase: LACBIDRAFT_319093.
- 3-Oxo-OPC8-CoA <=> OPC6-CoA. OPC6-CoA + Acetyl-CoA <=> CoA + 3-Oxo-OPC8-CoA (R07891, EC 2.3.1.16). Catalysed by acetyl-CoA acyltransferase 1: THIK-1, THIK-2, THIK-4.
- OPC6-CoA <=> trans-2-Enoyl-OPC6-CoA. OPC6-CoA + FAD <=> trans-2-Enoyl-OPC6-CoA + FADH2 (R07892, EC 1.3.3.6). Catalysed by acyl-CoA oxidase: LACBIDRAFT_319093.
- 3-Oxo-OPC6-CoA <=> OPC4-CoA. OPC4-CoA + Acetyl-CoA <=> CoA + 3-Oxo-OPC6-CoA (R07895, EC 2.3.1.16). Catalysed by acetyl-CoA acyltransferase 1: THIK-1, THIK-2, THIK-4.
- OPC4-CoA <=> trans-2-Enoyl-OPC4-CoA. OPC4-CoA + FAD <=> trans-2-Enoyl-OPC4-CoA + FADH2 (R07896, EC 1.3.3.6). Catalysed by acyl-CoA oxidase: LACBIDRAFT_319093.
- 3-Oxo-OPC4-CoA <=> (+)-7-Isojasmonic acid CoA. (+)-7-Isojasmonic acid CoA + Acetyl-CoA <=> CoA + 3-Oxo-OPC4-CoA (R07899, EC 2.3.1.16). Catalysed by acetyl-CoA acyltransferase 1: THIK-1, THIK-2, THIK-4.
- L-Phenylalanine <=> trans-Cinnamate. L-Phenylalanine <=> trans-Cinnamate + Ammonia (R00697, EC 4.3.1.24). Catalysed by phenylalanine ammonia-lyase: LACBIDRAFT_184628, LACBIDRAFT_291120.
- 4-Coumarate <=> p-Coumaroyl-CoA. ATP + 4-Coumarate + CoA <=> AMP + Diphosphate + p-Coumaroyl-CoA (R01616, EC 6.2.1.12). Catalysed by 4-coumarate--CoA ligase: LACBIDRAFT_308712, LACBIDRAFT_308714.
- Pyruvate <=> Oxaloacetate. ATP + Pyruvate + HCO3- <=> ADP + Orthophosphate + Oxaloacetate (R00344, EC 6.4.1.1). Catalysed by pyruvate carboxylase: PYC (LACBIDRAFT_185474).
- Citrate <=> Acetyl-CoA. ATP + Citrate + CoA <=> ADP + Orthophosphate + Acetyl-CoA + Oxaloacetate (R00352, EC 2.3.3.8). Catalysed by ATP citrate (pro-S)-lyase: LACBIDRAFT_299612.
- 2-Oxoglutarate <=> L-Glutamate. L-Glutamate + NADP+ + H2O <=> 2-Oxoglutarate + Ammonia + NADPH + H+ (R00248, EC 1.4.1.4). Catalysed by glutamate dehydrogenase (NADP+): LACBIDRAFT_292653.
- D-Erythrose 4-phosphate + Glycerone phosphate <=> Sedoheptulose 1,7-bisphosphate. Sedoheptulose 1,7-bisphosphate <=> Glycerone phosphate + D-Erythrose 4-phosphate (R01829, EC 4.1.2.13). Catalysed by fructose-bisphosphate aldolase, class II: LACBIDRAFT_291195, LACBIDRAFT_303855.
- Dolichyl phosphate D-mannose + [Protein]-L-serine <=> (Man)1 (Ser/Thr)1. Dolichyl phosphate D-mannose + [Protein]-L-serine <=> Dolichyl phosphate + G13027 (R07620, EC 2.4.1.109). Catalysed by dolichyl-phosphate-mannose-protein mannosyltransferase: LACBIDRAFT_236346, LACBIDRAFT_252233, LACBIDRAFT_292007.
- 5-Oxopentanoate <=> Glutarate. 5-Oxopentanoate + NAD+ + H2O <=> Glutarate + NADH + H+ (R02401, EC 1.2.1.20). Catalysed by succinate-semialdehyde dehydrogenase / glutarate-semialdehyde dehydrogenase: LACBIDRAFT_292723.
- L-Glutamate <=> L-Glutamyl-tRNA(Glu). tRNA(Glu) + L-Glutamate + ATP <=> L-Glutamyl-tRNA(Glu) + Diphosphate + AMP (R05578, EC 6.1.1.17). Catalysed by glutamyl-tRNA synthetase: LACBIDRAFT_240505.
- 3-Ketoglutaryl-[acp] methyl ester <=> 3-Hydroxyglutaryl-[acp] methyl ester. 3-Ketoglutaryl-[acp] methyl ester + NADPH + H+ <=> 3-Hydroxyglutaryl-[acp] methyl ester + NADP+ (R10116, EC 1.1.1.100). Catalysed by 3-oxoacyl-[acyl-carrier protein] reductase: LACBIDRAFT_306995, LACBIDRAFT_331563.
- 3-Ketopimeloyl-[acp] methyl ester <=> 3-Hydroxypimeloyl-[acp] methyl ester. 3-Ketopimeloyl-[acp] methyl ester + NADPH + H+ <=> 3-Hydroxypimeloyl-[acp] methyl ester + NADP+ (R10120, EC 1.1.1.100). Catalysed by 3-oxoacyl-[acyl-carrier protein] reductase: LACBIDRAFT_306995, LACBIDRAFT_331563.
- Uridine <=> alpha-D-Ribose 1-phosphate. Uridine + Orthophosphate <=> Uracil + alpha-D-Ribose 1-phosphate (R01876, EC 2.4.2.3). Catalysed by uridine phosphorylase: LACBIDRAFT_300491.
- Xylitol <=> D-Xylulose. Xylitol + NAD+ <=> D-Xylulose + NADH + H+ (R01896, EC 1.1.1.14, 1.1.1.9). Catalysed by L-iditol 2-dehydrogenase: LACBIDRAFT_174052; D-xylulose reductase: LACBIDRAFT_188827.
- D-Xylulose <=> D-Xylulose 5-phosphate. ATP + D-Xylulose <=> ADP + D-Xylulose 5-phosphate (R01639, EC 2.7.1.17). Catalysed by xylulokinase: LACBIDRAFT_303596, LACBIDRAFT_309466.
- (GlcNAc)4 (Man)3 (Asn)1 <=> (GlcNAc)5 (Man)3 (Asn)1. UDP-N-acetyl-D-glucosamine + G00015 <=> UDP + G00019 (R05986, EC 2.4.1.144). Catalysed by beta-1,4-mannosyl-glycoprotein beta-1,4-N-acetylglucosaminyltransferase: LACBIDRAFT_296226.
- 5-Carboxy-2-pentenoyl-CoA <=> (3S)-3-Hydroxyadipyl-CoA. 5-Carboxy-2-pentenoyl-CoA + H2O <=> (3S)-3-Hydroxyadipyl-CoA (R06942, EC 4.2.1.17). Catalysed by enoyl-CoA hydratase: ECH-3.
- (3S)-3-Hydroxyadipyl-CoA <=> 3-Oxoadipyl-CoA. (3S)-3-Hydroxyadipyl-CoA + NAD+ <=> 3-Oxoadipyl-CoA + NADH + H+ (R06941, EC 1.1.1.157). Catalysed by 3-hydroxybutyryl-CoA dehydrogenase: LACBIDRAFT_240565.
- Oxaloacetate + Propanoyl-CoA <=> 2-Methylcitrate. 2-Methylcitrate + CoA <=> Propanoyl-CoA + Oxaloacetate + H2O (R00931, EC 2.3.3.5). Catalysed by 2-methylcitrate synthase: LACBIDRAFT_188044.
- 2-Methylcitrate <=> (Z)-But-2-ene-1,2,3-tricarboxylate. 2-Methylcitrate <=> (Z)-But-2-ene-1,2,3-tricarboxylate + H2O (R04424, EC 4.2.1.79). Catalysed by 2-methylcitrate dehydratase: LACBIDRAFT_313797.
- (2S,3R)-3-Hydroxybutane-1,2,3-tricarboxylate <=> Succinate. (2S,3R)-3-Hydroxybutane-1,2,3-tricarboxylate <=> Pyruvate + Succinate (R00409, EC 4.1.3.30). Catalysed by isocitrate/methylisocitrate lyase: LACBIDRAFT_171643, LACBIDRAFT_229070.
- D-Fructose 6-phosphate <=> D-Mannose 6-phosphate. D-Mannose 6-phosphate <=> D-Fructose 6-phosphate (R00772, EC 5.3.1.8). Catalysed by mannose-6-phosphate isomerase: LACBIDRAFT_256137.
- Oxaloacetate <=> L-Aspartate. L-Aspartate + 2-Oxoglutarate <=> Oxaloacetate + L-Glutamate (R00355, EC 2.6.1.1). Catalysed by aspartate aminotransferase, cytoplasmic: LACBIDRAFT_244612; aspartate aminotransferase, mitochondrial: LACBIDRAFT_181058.
- Pyruvate <=> L-Alanine. L-Alanine + 2-Oxoglutarate <=> Pyruvate + L-Glutamate (R00258, EC 2.6.1.2). Catalysed by alanine transaminase: LACBIDRAFT_178543.
- Acetate <=> Acetyl-CoA. ATP + Acetate + CoA <=> AMP + Diphosphate + Acetyl-CoA (R00235, EC 6.2.1.1). Catalysed by acetyl-CoA synthetase: LACBIDRAFT_185985.
- 2-Amino-3-carboxymuconate semialdehyde <=> 2-Aminomuconate semialdehyde. 2-Amino-3-carboxymuconate semialdehyde <=> 2-Aminomuconate semialdehyde + CO2 (R04323, EC 4.1.1.45). Catalysed by aminocarboxymuconate-semialdehyde decarboxylase: LACBIDRAFT_182959.
- 2-Oxo-3-hydroxy-4-phosphobutanoate <=> O-Phospho-4-hydroxy-L-threonine. O-Phospho-4-hydroxy-L-threonine + 2-Oxoglutarate <=> 2-Oxo-3-hydroxy-4-phosphobutanoate + L-Glutamate (R05085, EC 2.6.1.52). Catalysed by phosphoserine aminotransferase: LACBIDRAFT_178249.
- Pyridoxine phosphate <=> Pyridoxal phosphate. Pyridoxine phosphate + Oxygen <=> Hydrogen peroxide + Pyridoxal phosphate (R00278, EC 1.4.3.5). Catalysed by pyridoxamine 5'-phosphate oxidase: LACBIDRAFT_301509.
- L-Tryptophan <=> Tryptamine. L-Tryptophan <=> Tryptamine + CO2 (R00685, EC 4.1.1.105, 4.1.1.28). Catalysed by aromatic-L-amino-acid/L-tryptophan decarboxylase: LACBIDRAFT_190337.
- 2-trans,6-trans-Farnesal <=> Farnesoic acid. 2-trans,6-trans-Farnesal + NAD+ + H2O <=> Farnesoic acid + NADH + H+ (R08146, EC 1.2.1.3). Catalysed by aldehyde dehydrogenase (NAD+): LACBIDRAFT_188764, LACBIDRAFT_189092, LACBIDRAFT_191009, LACBIDRAFT_256254, LACBIDRAFT_307566, LACBIDRAFT_392399.
- Urate <=> 5-Hydroxyisourate. Urate + Oxygen + H2O <=> 5-Hydroxyisourate + Hydrogen peroxide (R02106, EC 1.7.3.3). Catalysed by urate oxidase: LACBIDRAFT_190858.

The pathway described above: Metabolic pathways - Laccaria bicolor
KEGG pathway lbc01100
